1747.94 (emmamglass/PATHGENN): Nitrogen metabolism
Organism: Cutibacterium acnes
6 reactions and 9 genes.
The model file names no subsystems; reactions are grouped by the subsystem or pathway that their identifiers have in BiGG, VMH, KEGG or MetaCyc, so a group may be only a fragment of its pathway.
Gene identifiers with a prefix, such as pad:TIIST44_11540, appear to be sequence matches in KEGG and can belong to other species.

- Carbamate + ATP <-> Carbamoylphosphate + ADP in the cytosol. ATP:carbamate phosphotransferase (EC 2.7.2.2), encoded by pad:TIIST44_11540 or pad:TIIST44_09640 or cacn:RN83_05360 or haxi:HAALTHF_04080n.
- N2 + 16 H2O + 16 ATP + 8 Reducedferredoxin <-> 16 ADP + 16 Phosphate + 2 NH3 + 6 H+ + 8 Oxidizedferredoxin + H2 in the cytosol. reduced ferredoxin:dinitrogen oxidoreductase (ATP-hydrolysing) (EC 1.18.6.1), encoded by ehl:EHLA_0587 or dfg:B0537_10010.
- 2 H2O + 3 NADP + NH3 -> 3 NADPH + 4 H+ + Nitrite in the cytosol. Nitrite Reductase (Nad(P)H) (EC 1.7.1.4), no gene assigned.
- Nitrite + Cytochrome c2+ + H+ <-> Cytochrome c3+ + NO + H2O in the cytosol. Nitrite Reductase (No-Forming) (EC 1.7.2.1), encoded by pad:TIIST44_05100 or brv:CFK39_03585.
- 2 H2O + NH3 + 6 Cytochrome c3+ <-> 7 H+ + Nitrite + 6 Cytochrome c2+ in the cytosol. ammonia:ferricytochrome-c oxidoreductase (EC 1.7.2.2), encoded by dak:DaAHT2_0048.
- Oxidized azurin + H2O + NO <-> Reduced azurin + H+ + Nitrite in the cytosol. Nitric-Oxide:Oxidized Azurin Oxidoreductase (EC 1.7.2.1), encoded by pad:TIIST44_05100 or brv:CFK39_03585.

Genes: pad:TIIST44_05100, brv:CFK39_03585, pad:TIIST44_11540, pad:TIIST44_09640, cacn:RN83_05360, haxi:HAALTHF_04080n, ehl:EHLA_0587, dfg:B0537_10010, dak:DaAHT2_0048